Model Exported from COBRA Toolbox (emilpaulitz/PCM): MetaCyc:lysine degradation II
Organism: an organism or community that the file does not name
8 reactions and 8 genes.

- 3 H+, proton + 2-Oxoadipate + CoA + NAD+ -> NADH + Glutaryl-CoA + CO2, carbon dioxide in the chloroplast. 2-oxoadipate dehydrogenase complex, encoded by ATws_4_1G21900. Imported from aragem model, gpr from Uniprot
- 3 H+, proton + 2-Oxoadipate + CoA + NAD+ -> NADH + Glutaryl-CoA + CO2, carbon dioxide in the chloroplast. 2-oxoadipate dehydrogenase complex, encoded by ATws_4_1G25140. Imported from aragem model, gpr from Uniprot
- 3 H+, proton + 2-Oxoadipate + CoA + NAD+ -> NADH + Glutaryl-CoA + CO2, carbon dioxide in the chloroplast. 2-oxoadipate dehydrogenase complex, encoded by ATws_4_1G42450. Imported from aragem model, gpr from Uniprot
- 3 H+, proton + 2-Oxoadipate + CoA + NAD+ -> NADH + Glutaryl-CoA + CO2, carbon dioxide in the chloroplast. 2-oxoadipate dehydrogenase complex, encoded by ATws_4_1G53010. Imported from aragem model, gpr from Uniprot
- 3 H+, proton + 2-Oxoadipate + CoA + NAD+ -> NADH + Glutaryl-CoA + CO2, carbon dioxide in the chloroplast. 2-oxoadipate dehydrogenase complex, encoded by ATws_4_1G71970. Imported from aragem model, gpr from Uniprot
- 3 H+, proton + 2-Oxoadipate + CoA + NAD+ -> NADH + Glutaryl-CoA + CO2, carbon dioxide in the chloroplast. 2-oxoadipate dehydrogenase complex, encoded by ATws_4_3G20840. Imported from aragem model, gpr from Uniprot
- 3 H+, proton + 2-Oxoadipate + CoA + NAD+ -> NADH + Glutaryl-CoA + CO2, carbon dioxide in the chloroplast. 2-oxoadipate dehydrogenase complex, encoded by ATws_4_3G35450. Imported from aragem model, gpr from Uniprot
- 3 H+, proton + 2-Oxoadipate + CoA + NAD+ -> NADH + Glutaryl-CoA + CO2, carbon dioxide in the chloroplast. 2-oxoadipate dehydrogenase complex, encoded by ATws_4_3G51840. Imported from aragem model, gpr from Uniprot

Genes: ATws_4_1G21900, ATws_4_1G25140, ATws_4_1G42450, ATws_4_1G53010, ATws_4_1G71970, ATws_4_3G20840, ATws_4_3G35450, ATws_4_3G51840